Sulfur metabolism in an organism or community that the file does not name
Subsystem of unknown_taxon_SEED_model (freiburgermsu/CommScores), a genome-scale metabolic model of an organism or community that the file does not name. It holds 6 reactions and 17 genes.
The model file names no subsystems; reactions are grouped by the subsystem or pathway that their identifiers have in BiGG, VMH, KEGG or MetaCyc, so a group may be only a fragment of its pathway.

reaction | equation | compartment | EC | gene rule | PMID
thiosulfate:cyanide sulfurtranserase | HCN + H2S2O3 ⇌ H+ + Sulfite + Thiocyanate | cytosol | 2.8.1.1 | (KA_S6_assembly.RAST.CDS.3280 or KA_S6_assembly.RAST.CDS.3280_mRNA) or (KA_S6_assembly.RAST.CDS.2984 or KA_S6_assembly.RAST.CDS.2984_mRNA) | -
Sulfite:oxygen oxidoreductase | H2O + O2 + Sulfite → H2O2 + Sulfate + H+ | cytosol | 1.8.3.1 | KA_S6_assembly.RAST.CDS.2646 or KA_S6_assembly.RAST.CDS.2646_mRNA | -
hydrogen-sulfide:NADP+ oxidoreductase | 3 NADPH + 3 H+ + Sulfite → 3 H2O + 3 NADP + H2S | cytosol | 1.8.1.2, 1.8.2.2 | (KA_S6_assembly.RAST.CDS.1951 or KA_S6_assembly.RAST.CDS.1951_mRNA) and (KA_S6_assembly.RAST.CDS.1950 or KA_S6_assembly.RAST.CDS.1950_mRNA) | -
3 Phospho 5 adenylyl sulfate 3 phosphohydrolase | H2O + 3-phosphoadenylylsulfate → Phosphate + APS | cytosol | 3.1.3.7 | KA_S6_assembly.RAST.CDS.2279 or KA_S6_assembly.RAST.CDS.2279_mRNA | -
adenosine 3 5 bisphosphate sulfite oxidized thioredoxin oxidoreductase 3 phosphoadenosine 5 phosphosulfate forming | 3-phosphoadenylylsulfate + trdrd → Adenosine 3-5-bisphosphate + H+ + Sulfite + trdox | cytosol | 1.8.4.8 | KA_S6_assembly.RAST.CDS.4220 or (KA_S6_assembly.RAST.CDS.1949 or KA_S6_assembly.RAST.CDS.1949_mRNA) | -
FMNH2-dependent monooxygenase (methanesulfonate) | O2 + FMNH2 + methanesulfonate → H2O + FMN + Formaldehyde + H+ + Sulfite | cytosol | 1.14.14.34 | KA_S6_assembly.RAST.CDS.2724 or KA_S6_assembly.RAST.CDS.2724_mRNA | -